1946118.0 (lanl/friendlyNets): Inositol phosphate metabolism
Organism: Blautia sp. UBA2945
4 reactions and 4 genes.
The model file names no subsystems; reactions are grouped by the subsystem or pathway that their identifiers have in BiGG, VMH, KEGG or MetaCyc, so a group may be only a fragment of its pathway.

- 5-Dehydro-2-deoxy-D-gluconate + ATP => DKHP + ADP + H+ in the cytosol. ATP:5-dehydro-2-deoxy-D-gluconate 6-phosphotransferase (EC 2.7.1.92), encoded by WP_015524405.1.
- DKHP <=> 3-Oxopropanoate + Glycerone-phosphate in the cytosol. 2-Deoxy-5-keto-D-gluconic acid 6-phosphate Dihydroxyacetone phosphate-lyase (EC 4.1.2.29), encoded by WP_021650719.1.
- 5-Deoxy glucuronic acid <=> DKH in the cytosol. 5-Deoxy-glucuranate isomerase (EC 5.3.1.-), encoded by WP_015524407.1.
- 2-Inosose => DKDI + H2O in the cytosol. 2,4,6/3,5-Pentahydroxycyclohexanone hydro-lyase (EC 4.2.1.44), encoded by WP_021650721.1.

Genes: WP_015524405.1, WP_021650719.1, WP_015524407.1, WP_021650721.1